AGORA2 Blautia nov ERR2230067: Glutamate metabolism
Organism: Blautia nov ERR2230067
5 reactions and 11 genes.

reaction | equation | compartment | EC | gene rule | PMID
glutamate racemase | D-Glutamate <-> L-glutamate | cytosol | 5.1.1.3 | ERR2230067.contigs.RAST.CDS.754 | -
Glutamine Synthetase | ATP + L-glutamate + Ammonium -> ADP + L-glutamine + proton + hydrogenphosphate | cytosol | 6.3.1.2 | (ERR2230067.contigs.RAST.CDS.1020 or ERR2230067.contigs.RAST.CDS.2566) or ERR2230067.contigs.RAST.CDS.1025 | -
glutaminase | L-glutamine + Water -> L-glutamate + Ammonium | cytosol | 1.4.1.13, 1.4.7.1, 3.5.1.2, 3.5.1.38, 4.3.3.6, 6.3.4.2, 6.3.5.2, 6.3.5.4, 6.3.5.5 | ERR2230067.contigs.RAST.CDS.2453 | -
glutamate dehydrogenase (NADP) | L-glutamate + Water + Nicotinamide adenine dinucleotide phosphate <-> 2-Oxoglutarate + proton + Nicotinamide adenine dinucleotide phosphate - reduced + Ammonium | cytosol | 1.4.1.4 | ERR2230067.contigs.RAST.CDS.3213 | -
L-Glutamate:NADP+ oxidoreductase (transaminating) | 2 L-glutamate + Nicotinamide adenine dinucleotide phosphate <-> 2-Oxoglutarate + L-glutamine + proton + Nicotinamide adenine dinucleotide phosphate - reduced | cytosol | 1.4.1.13 | (ERR2230067.contigs.RAST.CDS.1023 or ERR2230067.contigs.RAST.CDS.1619 or ERR2230067.contigs.RAST.CDS.1753) and (ERR2230067.contigs.RAST.CDS.1075 or ERR2230067.contigs.RAST.CDS.1024) | -

Genes: ERR2230067.contigs.RAST.CDS.1020, ERR2230067.contigs.RAST.CDS.2566, ERR2230067.contigs.RAST.CDS.1025, ERR2230067.contigs.RAST.CDS.3213, ERR2230067.contigs.RAST.CDS.2453, ERR2230067.contigs.RAST.CDS.1023, ERR2230067.contigs.RAST.CDS.1619, ERR2230067.contigs.RAST.CDS.1753, ERR2230067.contigs.RAST.CDS.1075, ERR2230067.contigs.RAST.CDS.1024, ERR2230067.contigs.RAST.CDS.754